Pentose phosphate pathway - Pantoea sp. MT58
KEGG pathway pamt00030
Organism: Pantoea sp. MT58 (Prokaryotes > Bacteria > Enterobacteria > Pantoea)
The steps and any description are KEGG's general ones. This genome's genes are matched to them by orthology.
Only part of this genome's gene assignments is listed here.
Class: Metabolism > Carbohydrate metabolism

[Pentose phosphate pathway, non-oxidative phase, fructose-6P => ribose-5P (module M00007, complete in this genome)]
(1) D-Fructose 6-phosphate + D-Glyceraldehyde 3-phosphate <=> D-Erythrose 4-phosphate + D-Xylulose 5-phosphate. Reaction R01067.
(2) D-Erythrose 4-phosphate + D-Fructose 6-phosphate <=> Sedoheptulose 7-phosphate + D-Glyceraldehyde 3-phosphate. Sedoheptulose 7-phosphate + D-Glyceraldehyde 3-phosphate <=> D-Erythrose 4-phosphate + D-Fructose 6-phosphate (R08575, EC 2.2.1.2). Catalysed by transaldolase: tal (IAI47_05355), tal (IAI47_16195).
(3) Sedoheptulose 7-phosphate + D-Glyceraldehyde 3-phosphate <=> D-Ribose 5-phosphate + D-Xylulose 5-phosphate. Reaction R01641.
(4) D-Xylulose 5-phosphate <=> D-Ribulose 5-phosphate. D-Ribulose 5-phosphate <=> D-Xylulose 5-phosphate (R01529, EC 5.1.3.1). Catalysed by ribulose-phosphate 3-epimerase: rpe (IAI47_01910), rpe (IAI47_19235).
(5) D-Ribulose 5-phosphate <=> D-Ribose 5-phosphate. D-Ribose 5-phosphate <=> D-Ribulose 5-phosphate (R01056, EC 5.3.1.6). Catalysed by ribose 5-phosphate isomerase A: rpiA (IAI47_03720).

[Pentose phosphate pathway (Pentose phosphate cycle) (module M00004, partly present)]
(1) beta-D-Glucose 6-phosphate => D-Glucono-1,5-lactone 6-phosphate. beta-D-Glucose 6-phosphate + NADP+ <=> D-Glucono-1,5-lactone 6-phosphate + NADPH + H+ (R02736, EC 1.1.1.363, 1.1.1.49). Catalysed by glucose-6-phosphate 1-dehydrogenase: zwf (IAI47_08495). Alternatively: beta-D-Glucose 6-phosphate + NAD+ <=> D-Glucono-1,5-lactone 6-phosphate + NADH + H+ (R10907, EC 1.1.1.363). Catalysed by glucose-6-phosphate 1-dehydrogenase: zwf.
(2) D-Glucono-1,5-lactone 6-phosphate => 6-Phospho-D-gluconate. Reaction R02035.
(3) 6-Phospho-D-gluconate => D-Ribulose 5-phosphate. 6-Phospho-D-gluconate + NADP+ <=> D-Ribulose 5-phosphate + CO2 + NADPH + H+ (R01528, EC 1.1.1.44). Catalysed by 6-phosphogluconate dehydrogenase: gndA (IAI47_07035). Alternatively: 6-Phospho-D-gluconate + NAD+ <=> D-Ribulose 5-phosphate + CO2 + NADH + H+ (R10221, EC 1.1.1.343). Catalysed by 6-phosphogluconate dehydrogenase: gndA.
(4) D-Ribulose 5-phosphate <=> D-Xylulose 5-phosphate. Reaction R01529 (rpe), as in step 4 of module M00007.
(5) From the product of step 3: D-Ribulose 5-phosphate <=> D-Ribose 5-phosphate. Reaction R01056 (rpiA), as in step 5 of module M00007.
(6) D-Ribose 5-phosphate + D-Xylulose 5-phosphate <=> Sedoheptulose 7-phosphate + D-Glyceraldehyde 3-phosphate. Reaction R01641.
(7) Sedoheptulose 7-phosphate + D-Glyceraldehyde 3-phosphate <=> D-Erythrose 4-phosphate + D-Fructose 6-phosphate. Reaction R08575 (tal), as in step 2 of module M00007.
(8) D-Erythrose 4-phosphate + D-Xylulose 5-phosphate <=> D-Fructose 6-phosphate + D-Glyceraldehyde 3-phosphate. Reaction R01067.
(9) D-Fructose 6-phosphate <=> alpha-D-Glucose 6-phosphate. alpha-D-Glucose 6-phosphate <=> D-Fructose 6-phosphate (R13199, EC 5.3.1.9). Catalysed by glucose-6-phosphate isomerase: pgi (IAI47_17965).
(10) alpha-D-Glucose 6-phosphate <=> beta-D-Glucose 6-phosphate (R02739, EC 5.3.1.9). Catalysed by glucose-6-phosphate isomerase: pgi.

[Further reactions]
* D-Ribose 5-phosphate <=> 5-Phospho-alpha-D-ribose 1-diphosphate. ATP + D-Ribose 5-phosphate <=> AMP + 5-Phospho-alpha-D-ribose 1-diphosphate (R01049, EC 2.7.6.1). Catalysed by ribose-phosphate pyrophosphokinase: prs (IAI47_11290).
* D-Xylulose 5-phosphate => D-Glyceraldehyde 3-phosphate. D-Xylulose 5-phosphate + Orthophosphate <=> Acetyl phosphate + D-Glyceraldehyde 3-phosphate + H2O (R01621, EC 4.1.2.9). Catalysed by xylulose-5-phosphate/fructose-6-phosphate phosphoketolase: IAI47_01095.
* D-Fructose 1,6-bisphosphate => D-Fructose 6-phosphate. D-Fructose 1,6-bisphosphate + H2O <=> D-Fructose 6-phosphate + Orthophosphate (R00762, EC 3.1.3.11). Catalysed by fructose-1,6-bisphosphatase II: glpX (IAI47_00820); fructose-1,6-bisphosphatase I: fbp (IAI47_02750).
* alpha-D-Glucose 6-phosphate <=> beta-D-Fructose 6-phosphate (R02740, EC 5.3.1.9). Catalysed by glucose-6-phosphate isomerase: pgi.
* D-Gluconic acid => 6-Phospho-D-gluconate. ATP + D-Gluconic acid <=> ADP + 6-Phospho-D-gluconate (R01737, EC 2.7.1.12). Catalysed by gluconokinase: gntK (IAI47_01655).
* D-Gluconic acid <=> 2-Keto-D-gluconic acid. D-Gluconic acid + NADP+ <=> 2-Keto-D-gluconic acid + NADPH + H+ (R01739, EC 1.1.1.215). Catalysed by glyoxylate/hydroxypyruvate/2-ketogluconate reductase: ghrB (IAI47_00110).
* D-Gluconic acid => 2-Keto-D-gluconic acid. D-Gluconic acid + FAD <=> 2-Keto-D-gluconic acid + FADH2 (R01741, EC 1.1.99.3). Catalysed by gluconate 2-dehydrogenase gamma chain: IAI47_17665.
* D-Ribose <=> D-Ribose 5-phosphate. ATP + D-Ribose <=> ADP + D-Ribose 5-phosphate (R01051, EC 2.7.1.15). Catalysed by ribokinase: rbsK (IAI47_00370).
* alpha-D-Ribose 1-phosphate <=> D-Ribose 5-phosphate (R01057, EC 5.4.2.2, 5.4.2.7). Catalysed by phosphoglucomutase: pgm (IAI47_13835); phosphopentomutase: deoB (IAI47_03410).
* 2-Deoxy-D-ribose 1-phosphate <=> 2-Deoxy-D-ribose 5-phosphate (R02749, EC 5.4.2.7). Catalysed by phosphopentomutase: deoB.
* 2-Deoxy-D-ribose 5-phosphate <=> D-Glyceraldehyde 3-phosphate. 2-Deoxy-D-ribose 5-phosphate <=> D-Glyceraldehyde 3-phosphate + Acetaldehyde (R01066, EC 4.1.2.4). Catalysed by deoxyribose-phosphate aldolase: deoC (IAI47_03400).
* Deoxyribose <=> 2-Deoxy-D-ribose 5-phosphate. 2-Deoxy-D-ribose 5-phosphate + ADP <=> Deoxyribose + ATP (R02750, EC 2.7.1.15, 2.7.1.229). Catalysed by ribokinase: rbsK; deoxyribokinase: rbsK (IAI47_16315).
* D-Ribose 1,5-bisphosphate => 5-Phospho-alpha-D-ribose 1-diphosphate. D-Ribose 1,5-bisphosphate + ATP <=> 5-Phospho-alpha-D-ribose 1-diphosphate + ADP (R06836, EC 2.7.4.23). Catalysed by ribose 1,5-bisphosphokinase: phnN (IAI47_07790).

[Modules complete in this genome]
* PRPP biosynthesis, ribose-5P => PRPP (M00005)
* Pentose phosphate pathway, non-oxidative phase, fructose-6P => ribose-5P (M00007)
